Mycolic acid biosynthesis - Chlamydia trachomatis A/5291
KEGG pathway ctrx00074
Organism: Chlamydia trachomatis A/5291 (Prokaryotes > Bacteria > Chlamydiota > Chlamydia)
Genes are placed on KEGG's reference pathway by orthology. The organism may not use every step.
Class: Metabolism > Lipid metabolism

Mycolic acids are alpha-alkyl, beta-hydroxy long-chain fatty acids, which are essential components of the cell walls of mycobacteria and related bacteria such as Nocardia and Rhodococcus. The structures of mycolic acids are composed of a meromycolic chain and an alpha-branch. Functional groups and carbon chain lengths vary depending on the genus, species and strain levels of bacteria. Corynebacteria also synthesize mycolic acids, called corynomycolic acids, which are shorter and less modified than mycobacterial mycolic acids. In mycobacteria, the biosynthetic pathway starts with de novo synthesis and elongation of fatty acids by FAS I and FAS II, respectively. FAS II products undergo further elongation, desaturation and modification to produce meromycolic acids, while carboxylation of very-long-chain acyl-CoA further elongated by FAS I yields carboxyacyl-CoA (alpha-branch). Mycolic beta-ketoester formed by condensation of the activated meromycolic chain and the carboxylated acyl chain, upon reduction, leads to the mature mycolate, TMM (trehalose monomycolate). Mycolyltransferase (Ag85) then catalyzes the transfer of a mycolate from TMM to the cell wall arabinogalactan and to other TMMs to form mAGP and TDM (trehalose dimycolate), respectively.

Reactions:
Malonyl-CoA + Acyl-carrier protein => Malonyl-[acyl-carrier protein]. Malonyl-CoA + Acyl-carrier protein <=> CoA + Malonyl-[acyl-carrier protein] (R01626, EC 2.3.1.39). Catalysed by [acyl-carrier-protein] S-malonyltransferase: A5291_00254.
Apo-[acyl-carrier protein] => Acyl-carrier protein. CoA + Apo-[acyl-carrier protein] <=> Adenosine 3',5'-bisphosphate + Acyl-carrier protein (R01625, EC 2.7.8.7). Catalysed by holo-[acyl-carrier protein] synthase: A5291_00102.

Other genes on the map:
A5291_00252: acyl carrier protein [K02078]
